SRR9219862.asm1 (Gibbons-Lab/2021_microbiome_course_data): Glycolysis
Organism: an organism or community that the file does not name
3 reactions and 3 genes.
The model file names no subsystems; reactions are grouped by the subsystem or pathway that their identifiers have in BiGG, VMH, KEGG or MetaCyc, so a group may be only a fragment of its pathway.

- 2-Dehydro-D-gluconate + ATP + 2 H+ => 6-Phospho-2-dehydro-D-gluconate + ADP in the cytosol. Dehydrogluconokinase (EC 2.7.1.13), encoded by k141_76_4. Rhea 10788, 10789; KEGG R02658; MetaNetX MNXR94789.
- 6-Phospho-2-dehydro-D-gluconate + NADPH <=> 6-Phospho-D-gluconate + 2 H+ + NADP+ in the cytosol. Phosphogluconate 2 dehydrogenase (EC 1.1.1.43), encoded by k141_1111_19. Rhea 16817, 16818; KEGG R02034; MetaNetX MNXR102540.
- CoA + FMN C17H19N4O9P + H+ + Pyruvate => Acetyl-CoA + CO2 + Reduced FMN in the cytosol. PDH2, encoded by k141_1208_109. Rhea 44140, 44141; MetaNetX MNXR102426.